One subsystem of AGORA2 Blautia nov ERR1022339, a genome-scale metabolic model of Blautia nov ERR1022339, version 2.01: 20 reactions and 16 genes.

- (R)-2,3-Dihydroxy-3-methylpentanoate + NADP+ <=> (R)-3-Hydroxy-3-methyl-2-oxopentanoate + H+ + NADPH in the cytosol. (R)-2,3-Dihydroxy-3-methylpentanoate:NADP+ oxidoreductase (EC 1.1.1.86), encoded by ERR1022339.contigs.RAST.CDS.3582. MetaNetX MNXR83171.
- (S)-2-Aceto-2-hydroxybutanoate <=> (R)-3-Hydroxy-3-methyl-2-oxopentanoate in the cytosol. (S)-2-Aceto-2-hydroxybutanoate isomerase (EC 1.1.1.86, 5.4.99.3), encoded by ERR1022339.contigs.RAST.CDS.3582. MetaNetX MNXR76597.
- (R)-2,3-Dihydroxy-3-methylbutanoate => 3-methyl-2-oxobutanoate + H2O in the cytosol. dihydroxy-acid dehydratase (2,3-dihydroxy-3-methylbutanoate) (EC 4.2.1.9), encoded by ERR1022339.contigs.RAST.CDS.2596 or ERR1022339.contigs.RAST.CDS.2131. MetaNetX MNXR68691.
- 3-Carboxy-3-hydroxy-4-methylpentanoate + CoA + H+ <=> 3-methyl-2-oxobutanoate + Acetyl-CoA + H2O in the cytosol. 3-methyl-2-oxobutanoate synthase (EC 2.3.3.13, 4.1.3.12), encoded by ERR1022339.contigs.RAST.CDS.3574 or ERR1022339.contigs.RAST.CDS.2439. MetaNetX MNXR3135.
- 2-Oxoglutarate + L-valine <=> 3-methyl-2-oxobutanoate + L-glutamate in the cytosol. Valine Transaminase (EC 2.6.1.42, 2.6.1.6), encoded by ERR1022339.contigs.RAST.CDS.864. KEGG R01214; MetaNetX MNXR96230.
- 2-Oxoglutarate + L-isoleucine <=> 3-methyl-2-oxopentanoate + L-glutamate in the cytosol. Isoleucine Transaminase (EC 2.6.1.42), encoded by ERR1022339.contigs.RAST.CDS.864. Rhea 24804; KEGG R02199; MetaNetX MNXR96228.
- 3-methyl-2-oxopentanoate + CoA + NAD+ => 2-methylbutanoyl-CoA(4-) + CO2 + NADH in the cytosol. 2-oxoisovalerate dehydrogenase (acylating; 3-methyl-2-oxopentanoate) (EC 1.2.1.25), no gene assigned. MetaNetX MNXR79602.
- 2-Oxoglutarate + L-leucine <=> 4-methyl-2-oxopentanoate + L-glutamate in the cytosol. Leucine Transaminase (EC 2.6.1.42, 2.6.1.6, 2.6.1.67), encoded by ERR1022339.contigs.RAST.CDS.864. Rhea 18324; KEGG R01090; MetaNetX MNXR96229.
- 4-methyl-2-oxopentanoate + CoA + NAD+ <=> CO2 + Isovaleryl-CoA + NADH in the cytosol. 2-oxoisovalerate dehydrogenase (acylating; 4-methyl-2-oxopentaoate) (EC 1.2.1.25), no gene assigned. MetaNetX MNXR3955.
- (R)-2,3-Dihydroxy-3-methylpentanoate => 3-methyl-2-oxopentanoate + H2O in the cytosol. Dihydroxy-acid dehydratase (2,3-dihydroxy-3-methylpentanoate) (EC 4.2.1.9), encoded by ERR1022339.contigs.RAST.CDS.2131 or ERR1022339.contigs.RAST.CDS.2596. MetaNetX MNXR79704.
- 3-Carboxy-2-hydroxy-4-methylpentanoate + NAD+ <=> 3-Carboxy-4-methyl-2-oxopentanoate + H+ + NADH in the cytosol. 3-isopropylmalate dehydrogenase (EC 1.1.1.85), encoded by ERR1022339.contigs.RAST.CDS.2130. MetaNetX MNXR3132.
- 3-Carboxy-2-hydroxy-4-methylpentanoate <=> 2-Isopropylmaleate + H2O in the cytosol. 3-isopropylmalate dehydratase (EC 4.2.1.33), encoded by (ERR1022339.contigs.RAST.CDS.1865 or ERR1022339.contigs.RAST.CDS.1863) or (ERR1022339.contigs.RAST.CDS.1862 or ERR1022339.contigs.RAST.CDS.1864) or ((ERR1022339.contigs.RAST.CDS.1863 or ERR1022339.contigs.RAST.CDS.1865) and (ERR1022339.contigs.RAST.CDS.1864 or ERR1022339.contigs.RAST.CDS.1862)). MetaNetX MNXR3134.
- 2-Isopropylmaleate + H2O <=> 3-Carboxy-3-hydroxy-4-methylpentanoate in the cytosol. 2-isopropylmalate hydratase (EC 4.2.1.33), encoded by (ERR1022339.contigs.RAST.CDS.1865 or ERR1022339.contigs.RAST.CDS.1863) or (ERR1022339.contigs.RAST.CDS.1864 or ERR1022339.contigs.RAST.CDS.1862) or ((ERR1022339.contigs.RAST.CDS.1865 or ERR1022339.contigs.RAST.CDS.1863) and (ERR1022339.contigs.RAST.CDS.1862 or ERR1022339.contigs.RAST.CDS.1864)). MetaNetX MNXR3133.
- (R)-2,3-Dihydroxy-3-methylbutanoate + NADP+ <=> (S)-2-Acetolactate + H+ + NADPH in the cytosol. ketol-acid reductoisomerase (2,3-dihydroxy-3-methylbutanoate) (EC 1.1.1.86), encoded by ERR1022339.contigs.RAST.CDS.3582. MetaNetX MNXR69294.
- (S)-2-Acetolactate + Thiamine diphosphate <=> Hydroxy ethyl Thiamin diphosphate + Pyruvate in the cytosol. 2-Acetolactate pyruvate-lyase (carboxylating) (EC 2.2.1.6), encoded by (ERR1022339.contigs.RAST.CDS.810 or ERR1022339.contigs.RAST.CDS.2132) and (ERR1022339.contigs.RAST.CDS.3583 or ERR1022339.contigs.RAST.CDS.811). MetaNetX MNXR70454.
- 2-Oxobutanoate + Hydroxy ethyl Thiamin diphosphate <=> (S)-2-Aceto-2-hydroxybutanoate + Thiamine diphosphate in the cytosol. (S)-2-Aceto-2-hydroxybutanoate pyruvate-lyase (carboxylating) (EC 2.2.1.6), encoded by (ERR1022339.contigs.RAST.CDS.810 or ERR1022339.contigs.RAST.CDS.2132) and (ERR1022339.contigs.RAST.CDS.811 or ERR1022339.contigs.RAST.CDS.3583). MetaNetX MNXR79679.
- H+ + Pyruvate + Thiamine diphosphate => CO2 + Hydroxy ethyl Thiamin diphosphate in the cytosol. pyruvatethiamin diphosphate acetaldehydetransferase (EC 2.2.1.6), encoded by (ERR1022339.contigs.RAST.CDS.3583 or ERR1022339.contigs.RAST.CDS.811) and (ERR1022339.contigs.RAST.CDS.810 or ERR1022339.contigs.RAST.CDS.2132). MetaNetX MNXR73600.
- (S)-2-Acetolactate <=> 2-Oxo-3-hydroxyisovalerate in the cytosol. (S)-2-Acetolactate isomerase (EC 5.4.99.3, 1.1.1.86), encoded by ERR1022339.contigs.RAST.CDS.3582. MetaNetX MNXR74397.
- (R)-2,3-Dihydroxy-3-methylbutanoate + NADP+ <=> 2-Oxo-3-hydroxyisovalerate + H+ + NADPH in the cytosol. ketol-acid reductoisomerase (2,3-dihydroxy-3-methylbutanoate) (EC 1.1.1.86), encoded by ERR1022339.contigs.RAST.CDS.3582. MetaNetX MNXR74267.
- CoA + NAD+ + Propanal => H+ + NADH + Propanoyl-CoA in the cytosol. methylmalonate-semialdehyde dehydrogenase (propanol) (EC 1.2.1.27), encoded by ERR1022339.contigs.RAST.CDS.1569. MetaNetX MNXR3606.

Subsystem: Valine, leucine, and isoleucine metabolism